Peptidoglycan biosynthesis - Corynebacterium pseudotuberculosis 1/06-A
KEGG pathway cod00550
Organism: Corynebacterium pseudotuberculosis 1/06-A (Prokaryotes > Bacteria > Actinomycetota > Corynebacterium)
Projected from a reference pathway through KEGG orthologs, so not all of it need apply to this organism.
Class: Metabolism > Glycan biosynthesis and metabolism

[Reactions]
- UDP-N-acetyl-alpha-D-glucosamine => UDP-N-acetyl-3-(1-carboxyvinyl)-D-glucosamine. Phosphoenolpyruvate + UDP-N-acetyl-alpha-D-glucosamine <=> UDP-N-acetyl-3-(1-carboxyvinyl)-D-glucosamine + Orthophosphate (R00660, EC 2.5.1.7). Catalysed by UDP-N-acetylglucosamine 1-carboxyvinyltransferase: murA (Cp106_1652).
- UDP-N-acetyl-3-(1-carboxyvinyl)-D-glucosamine => UDP-N-acetylmuramate. UDP-N-acetylmuramate + NAD+ <=> UDP-N-acetyl-3-(1-carboxyvinyl)-D-glucosamine + NADH + H+ (R03191, EC 1.3.1.98). Catalysed by UDP-N-acetylmuramate dehydrogenase: murB (Cp106_0248).
- UDP-N-acetylmuramate => UDP-N-acetylmuramoyl-L-alanine. ATP + UDP-N-acetylmuramate + L-Alanine <=> ADP + Orthophosphate + UDP-N-acetylmuramoyl-L-alanine (R03193, EC 6.3.2.8). Catalysed by UDP-N-acetylmuramate--alanine ligase: murC (Cp106_1373).
- UDP-N-acetylmuramoyl-L-alanine => UDP-N-acetylmuramoyl-L-alanyl-D-glutamate. ATP + UDP-N-acetylmuramoyl-L-alanine + D-Glutamate <=> ADP + Orthophosphate + UDP-N-acetylmuramoyl-L-alanyl-D-glutamate (R02783, EC 6.3.2.9). Catalysed by UDP-N-acetylmuramoylalanine--D-glutamate ligase: murD (Cp106_1376).
- UDP-N-acetylmuramoyl-L-alanyl-gamma-D-glutamyl-L-lysine + D-Alanyl-D-alanine => UDPMurNAc(oyl-L-Ala-D-gamma-Glu-L-Lys-D-Ala-D-Ala). ATP + UDP-N-acetylmuramoyl-L-alanyl-gamma-D-glutamyl-L-lysine + D-Alanyl-D-alanine <=> ADP + Orthophosphate + UDPMurNAc(oyl-L-Ala-D-gamma-Glu-L-Lys-D-Ala-D-Ala) (R04573, EC 6.3.2.10). Catalysed by UDP-N-acetylmuramoyl-tripeptide--D-alanyl-D-alanine ligase: murF (Cp106_1378).
- UDPMurNAc(oyl-L-Ala-D-gamma-Glu-L-Lys-D-Ala-D-Ala) + di-trans,poly-cis-Undecaprenyl phosphate => MurAc(oyl-L-Ala-D-gamma-Glu-L-Lys-D-Ala-D-Ala)-diphospho-undecaprenol. UDPMurNAc(oyl-L-Ala-D-gamma-Glu-L-Lys-D-Ala-D-Ala) + di-trans,poly-cis-Undecaprenyl phosphate <=> UMP + MurAc(oyl-L-Ala-D-gamma-Glu-L-Lys-D-Ala-D-Ala)-diphospho-undecaprenol (R05629, EC 2.7.8.13). Catalysed by phospho-N-acetylmuramoyl-pentapeptide-transferase: mraY (Cp106_1377).
- MurAc(oyl-L-Ala-D-gamma-Glu-L-Lys-D-Ala-D-Ala)-diphospho-undecaprenol => Undecaprenyl-diphospho-N-acetylmuramoyl-(N-acetylglucosamine)-L-alanyl-gamma-D-glutamyl-L-lysyl-D-alanyl-D-alanine. MurAc(oyl-L-Ala-D-gamma-Glu-L-Lys-D-Ala-D-Ala)-diphospho-undecaprenol + UDP-N-acetyl-alpha-D-glucosamine <=> Undecaprenyl-diphospho-N-acetylmuramoyl-(N-acetylglucosamine)-L-alanyl-gamma-D-glutamyl-L-lysyl-D-alanyl-D-alanine + UDP (R05662, EC 2.4.1.227). Catalysed by UDP-N-acetylglucosamine--N-acetylmuramyl-(pentapeptide) pyrophosphoryl-undecaprenol N-acetylglucosamine transferase: murG (Cp106_1374).
- Undecaprenyl-diphospho-N-acetylmuramoyl-(N-acetylglucosamine)-L-alanyl-gamma-D-glutamyl-L-lysyl-D-alanyl-D-alanine => Undecaprenyl-diphospho-N-acetylmuramoyl-(N-acetylglucosamine)-L-alanyl-D-isoglutaminyl-L-lysyl-D-alanyl-D-alanine. ATP + Undecaprenyl-diphospho-N-acetylmuramoyl-(N-acetylglucosamine)-L-alanyl-gamma-D-glutamyl-L-lysyl-D-alanyl-D-alanine + Ammonia <=> ADP + Orthophosphate + Undecaprenyl-diphospho-N-acetylmuramoyl-(N-acetylglucosamine)-L-alanyl-D-isoglutaminyl-L-lysyl-D-alanyl-D-alanine (R05030, EC 6.3.5.13). Catalysed by lipid II isoglutaminyl synthase (glutamine-hydrolysing): cobQ (Cp106_0155); lipid II isoglutaminyl synthase (glutamine-hydrolysing): murD (Cp106_0156).
- UDP-N-acetylmuramoyl-L-alanyl-D-glutamate => UDP-N-acetylmuramoyl-L-alanyl-gamma-D-glutamyl-meso-2,6-diaminopimelate. ATP + UDP-N-acetylmuramoyl-L-alanyl-D-glutamate + meso-2,6-Diaminoheptanedioate <=> ADP + Orthophosphate + UDP-N-acetylmuramoyl-L-alanyl-gamma-D-glutamyl-meso-2,6-diaminopimelate (R02788, EC 6.3.2.13). Catalysed by UDP-N-acetylmuramoyl-L-alanyl-D-glutamate--2,6-diaminopimelate ligase: murE (Cp106_1379).
- UDP-N-acetylmuramoyl-L-alanyl-gamma-D-glutamyl-meso-2,6-diaminopimelate + D-Alanyl-D-alanine => UDP-N-acetylmuramoyl-L-alanyl-D-glutamyl-6-carboxy-L-lysyl-D-alanyl-D-alanine. ATP + UDP-N-acetylmuramoyl-L-alanyl-gamma-D-glutamyl-meso-2,6-diaminopimelate + D-Alanyl-D-alanine <=> ADP + Orthophosphate + UDP-N-acetylmuramoyl-L-alanyl-D-glutamyl-6-carboxy-L-lysyl-D-alanyl-D-alanine (R04617, EC 6.3.2.10). Catalysed by UDP-N-acetylmuramoyl-tripeptide--D-alanyl-D-alanine ligase: murF.
- UDP-N-acetylmuramoyl-L-alanyl-D-glutamyl-6-carboxy-L-lysyl-D-alanyl-D-alanine + di-trans,poly-cis-Undecaprenyl phosphate => Undecaprenyl-diphospho-N-acetylmuramoyl-L-alanyl-D-glutamyl-meso-2,6-diaminopimeloyl-D-alanyl-D-alanine. UDP-N-acetylmuramoyl-L-alanyl-D-glutamyl-6-carboxy-L-lysyl-D-alanyl-D-alanine + di-trans,poly-cis-Undecaprenyl phosphate <=> UMP + Undecaprenyl-diphospho-N-acetylmuramoyl-L-alanyl-D-glutamyl-meso-2,6-diaminopimeloyl-D-alanyl-D-alanine (R05630, EC 2.7.8.13). Catalysed by phospho-N-acetylmuramoyl-pentapeptide-transferase: mraY.
- Undecaprenyl-diphospho-N-acetylmuramoyl-L-alanyl-D-glutamyl-meso-2,6-diaminopimeloyl-D-alanyl-D-alanine => Undecaprenyl-diphospho-N-acetylmuramoyl-(N-acetylglucosamine)-L-alanyl-D-glutamyl-meso-2,6-diaminopimeloyl-D-alanyl-D-alanine. Undecaprenyl-diphospho-N-acetylmuramoyl-L-alanyl-D-glutamyl-meso-2,6-diaminopimeloyl-D-alanyl-D-alanine + UDP-N-acetyl-alpha-D-glucosamine <=> Undecaprenyl-diphospho-N-acetylmuramoyl-(N-acetylglucosamine)-L-alanyl-D-glutamyl-meso-2,6-diaminopimeloyl-D-alanyl-D-alanine + UDP (R05032, EC 2.4.1.227). Catalysed by UDP-N-acetylglucosamine--N-acetylmuramyl-(pentapeptide) pyrophosphoryl-undecaprenol N-acetylglucosamine transferase: murG.
- UDP-N-acetyl-3-(1-carboxyvinyl)-D-glucosamine => UDP-N-acetylmuramate. UDP-N-acetylmuramate + NADP+ <=> UDP-N-acetyl-3-(1-carboxyvinyl)-D-glucosamine + NADPH + H+ (R03192, EC 1.3.1.98). Catalysed by UDP-N-acetylmuramate dehydrogenase: murB.
- D-Alanine <=> D-Alanyl-D-alanine. ATP + 2 D-Alanine <=> ADP + Orthophosphate + D-Alanyl-D-alanine (R01150, EC 6.3.2.4). Catalysed by D-alanine-D-alanine ligase: ddl (Cp106_0899).
- trans,trans-Farnesyl diphosphate => di-trans,poly-cis-Undecaprenyl diphosphate. trans,trans-Farnesyl diphosphate + 8 Isopentenyl diphosphate <=> di-trans,poly-cis-Undecaprenyl diphosphate + 8 Diphosphate (R06447, EC 2.5.1.31). Catalysed by undecaprenyl diphosphate synthase: uppS2 (Cp106_1483).
- di-trans,poly-cis-Undecaprenyl diphosphate => di-trans,poly-cis-Undecaprenyl phosphate. di-trans,poly-cis-Undecaprenyl diphosphate + H2O <=> di-trans,poly-cis-Undecaprenyl phosphate + Orthophosphate (R05627, EC 3.6.1.27). Catalysed by undecaprenyl-diphosphatase: uppP (Cp106_1032).

[Other genes on the map]
- ftsW (Cp106_0033): Cell division protein ftsW [K03588; EC 2.4.99.28]
- ftsW1 (Cp106_1375): Cell division protein ftsW [K03588; EC 2.4.99.28]
- ftsI (Cp106_1380): Penicillin-binding protein [K03587; EC 3.4.16.4]
- pbpA (Cp106_0032): Penicillin-binding protein A [K05364]
- dacA (Cp106_0454): D-alanyl-D-alanine carboxypeptidase dacA [K07258; EC 3.4.16.4]
- pbp4 (Cp106_1754): D-alanyl-D-alanine carboxypeptidase [K07259; EC 3.4.16.4, 3.4.21.-]
